One subsystem of AAA278I18Balanced (celawson87/reverseEcology), a genome-scale metabolic model of an organism or community that the file does not name: 3 reactions and 2 genes.

1. citrate hydro-lyase, EC 4.2.1.3
   Citrate <-> Isocitrate  (cytoplasm)
   Genes: unknown genes and kb|g.236175.CDS.347

2. citrate hydro-lyase, EC 4.2.1.3, 4.2.1.4
   Citrate <-> H2O + cis-Aconitate  (cytoplasm)
   Genes: unknown gene and kb|g.236175.CDS.347

3. succinyl-CoA:enzyme N6-(dihydrolipoyl)lysine S-succinyltransferase, EC 2.3.1.61
   Dihydrolipoamide + Succinyl-CoA <-> CoA + S-Succinyldihydrolipoamide  (cytoplasm)
   Genes: kb|g.236175.CDS.644

Genes: kb|g.236175.CDS.347, kb|g.236175.CDS.644

Subsystem: TCA Cycle